A KEGG organism pathway
Organism: Meiothermus ruber DSM 1279 (Prokaryotes > Bacteria > Deinococcota > Meiothermus)
Genes are placed on KEGG's reference pathway by orthology. The organism may not use every step.

Reaction sequence 1:
(1) D-Fructose 6-phosphate => D-Glucosamine 6-phosphate. L-Glutamine + D-Fructose 6-phosphate <=> L-Glutamate + D-Glucosamine 6-phosphate (R00768, EC 2.6.1.16). Catalysed by glutamine---fructose-6-phosphate transaminase (isomerizing): K649_01735, K649_07555.
(2) D-Glucosamine 6-phosphate => alpha-D-Glucosamine 1-phosphate. alpha-D-Glucosamine 1-phosphate <=> D-Glucosamine 6-phosphate (R02060, EC 5.4.2.10). Catalysed by phosphoglucosamine mutase: glmM (K649_14670).
(3) alpha-D-Glucosamine 1-phosphate => N-Acetyl-alpha-D-glucosamine 1-phosphate. Acetyl-CoA + alpha-D-Glucosamine 1-phosphate <=> CoA + N-Acetyl-alpha-D-glucosamine 1-phosphate (R05332, EC 2.3.1.157). Catalysed by bifunctional UDP-N-acetylglucosamine pyrophosphorylase / glucosamine-1-phosphate N-acetyltransferase: K649_13735.
(4) N-Acetyl-alpha-D-glucosamine 1-phosphate => UDP-N-acetyl-alpha-D-glucosamine. UTP + N-Acetyl-alpha-D-glucosamine 1-phosphate <=> Diphosphate + UDP-N-acetyl-alpha-D-glucosamine (R00416, EC 2.7.7.23). Catalysed by bifunctional UDP-N-acetylglucosamine pyrophosphorylase / glucosamine-1-phosphate N-acetyltransferase: K649_13735.
(5) UDP-N-acetyl-alpha-D-glucosamine => UDP-N-acetyl-3-(1-carboxyvinyl)-D-glucosamine. Phosphoenolpyruvate + UDP-N-acetyl-alpha-D-glucosamine <=> UDP-N-acetyl-3-(1-carboxyvinyl)-D-glucosamine + Orthophosphate (R00660, EC 2.5.1.7). Catalysed by UDP-N-acetylglucosamine 1-carboxyvinyltransferase: K649_06180.
(6) UDP-N-acetyl-3-(1-carboxyvinyl)-D-glucosamine => UDP-N-acetylmuramate. UDP-N-acetylmuramate + NAD+ <=> UDP-N-acetyl-3-(1-carboxyvinyl)-D-glucosamine + NADH + H+ (R03191, EC 1.3.1.98). Catalysed by UDP-N-acetylmuramate dehydrogenase: K649_12515. Alternatively: UDP-N-acetylmuramate + NADP+ <=> UDP-N-acetyl-3-(1-carboxyvinyl)-D-glucosamine + NADPH + H+ (R03192, EC 1.3.1.98). Catalysed by UDP-N-acetylmuramate dehydrogenase: K649_12515.

Reaction sequence 2:
(1) D-Glucose 1-phosphate => dTDP-glucose. dTTP + D-Glucose 1-phosphate <=> Diphosphate + dTDP-glucose (R02328, EC 2.7.7.24). Catalysed by glucose-1-phosphate thymidylyltransferase: K649_02790, K649_12370.
(2) dTDP-glucose => dTDP-4-oxo-6-deoxy-D-glucose. dTDP-glucose <=> dTDP-4-oxo-6-deoxy-D-glucose + H2O (R06513, EC 4.2.1.46). Catalysed by dTDP-glucose 4,6-dehydratase: K649_12395.
(3) dTDP-4-oxo-6-deoxy-D-glucose <=> dTDP-4-dehydro-beta-L-rhamnose (R06514, EC 5.1.3.13). Catalysed by dTDP-4-dehydrorhamnose 3,5-epimerase: K649_12390.
(4) dTDP-4-dehydro-beta-L-rhamnose => dTDP-L-rhamnose. dTDP-L-rhamnose + NADP+ <=> dTDP-4-dehydro-beta-L-rhamnose + NADPH + H+ (R02777, EC 1.1.1.133). Catalysed by dTDP-4-dehydrorhamnose reductase: K649_05065, K649_12400.

Reaction sequence 3:
(1) alpha-D-Galactose => alpha-D-Galactose 1-phosphate. ATP + alpha-D-Galactose <=> ADP + alpha-D-Galactose 1-phosphate (R01092, EC 2.7.1.6). Catalysed by galactokinase: K649_08450.
(2) alpha-D-Galactose 1-phosphate => UDP-alpha-D-galactose. UDP-glucose + alpha-D-Galactose 1-phosphate <=> D-Glucose 1-phosphate + UDP-alpha-D-galactose (R00955, EC 2.7.7.12). Catalysed by UDPglucose--hexose-1-phosphate uridylyltransferase: K649_08460.

Reaction sequence 4:
(1) UDP-glucose <=> UDP-alpha-D-galactose (R00291, EC 5.1.3.2). Catalysed by UDP-glucose 4-epimerase: K649_11830.
(2) UDP-alpha-D-galactose <=> UDP-alpha-D-galactofuranose (R00505, EC 5.4.99.9). Catalysed by UDP-galactopyranose mutase: K649_12425.

Reaction sequence 5 (genes listed for only part of it):
(1) UDP-N-acetyl-alpha-D-glucosamine => UDP-N-acetyl-2-amino-2-deoxy-D-glucuronate. UDP-N-acetyl-alpha-D-glucosamine + 2 NAD+ + H2O <=> UDP-N-acetyl-2-amino-2-deoxy-D-glucuronate + 2 NADH + 2 H+ (R00421, EC 1.1.1.136). Catalysed by UDP-N-acetyl-D-glucosamine dehydrogenase: K649_01415.
(2) UDP-N-acetyl-2-amino-2-deoxy-D-glucuronate => UDP-2-acetamido-2-deoxy-alpha-D-ribo-hex-3-uluronate. UDP-N-acetyl-2-amino-2-deoxy-D-glucuronate + NAD+ <=> UDP-2-acetamido-2-deoxy-alpha-D-ribo-hex-3-uluronate + NADH + H+ (R10140, EC 1.1.1.335). Catalysed by UDP-N-acetyl-2-amino-2-deoxyglucuronate dehydrogenase: K649_01410.
(3) UDP-2-acetamido-2-deoxy-alpha-D-ribo-hex-3-uluronate => UDP-2-acetamido-3-amino-2,3-dideoxy-alpha-D-glucuronate. Reaction R10141. No gene is listed for this step.
(4) UDP-2-acetamido-3-amino-2,3-dideoxy-alpha-D-glucuronate => UDP-2,3-diacetamido-2,3-dideoxy-alpha-D-glucuronate. Acetyl-CoA + UDP-2-acetamido-3-amino-2,3-dideoxy-alpha-D-glucuronate <=> CoA + UDP-2,3-diacetamido-2,3-dideoxy-alpha-D-glucuronate (R10100, EC 2.3.1.201). Catalysed by UDP-2-acetamido-3-amino-2,3-dideoxy-glucuronate N-acetyltransferase: K649_01405.
(5) UDP-2,3-diacetamido-2,3-dideoxy-alpha-D-glucuronate => UDP-2,3-diacetamido-2,3-dideoxy-alpha-D-mannuronate. Reaction R09600. No gene is listed for this step.

Reaction sequence 6 (genes listed for only part of it):
(1) alpha-D-Glucose => alpha-D-Glucose 6-phosphate. ATP + alpha-D-Glucose <=> ADP + alpha-D-Glucose 6-phosphate (R01786, EC 2.7.1.2). Catalysed by glucokinase: K649_02090.
(2) alpha-D-Glucose 6-phosphate => D-Glucose 1-phosphate. D-Glucose 1-phosphate <=> alpha-D-Glucose 6-phosphate (R00959, EC 5.4.2.2). Catalysed by phosphoglucomutase: K649_12280.
(3) D-Glucose 1-phosphate => UDP-glucose. Reaction R00289. No gene is listed for this step.

Further reactions:
  D-Fructose 6-phosphate <=> D-Mannose 6-phosphate. D-Mannose 6-phosphate <=> D-Fructose 6-phosphate (R00772, EC 5.3.1.8). Catalysed by mannose-6-phosphate isomerase: K649_11260.
  1,6-Anhydro-N-acetyl-beta-muramate => N-Acetylmuramic acid 6-phosphate. ATP + 1,6-Anhydro-N-acetyl-beta-muramate + H2O <=> ADP + N-Acetylmuramic acid 6-phosphate (R12755, EC 2.7.1.170). Catalysed by anhydro-N-acetylmuramic acid kinase: anmK (K649_11560).
  UDP-N-acetyl-alpha-D-glucosamine <=> UDP-N-acetyl-D-mannosamine (R00420, EC 5.1.3.14). Catalysed by UDP-N-acetylglucosamine 2-epimerase (non-hydrolysing): K649_08585.
  D-Glucose 1-phosphate => ADP-glucose. ATP + D-Glucose 1-phosphate <=> Diphosphate + ADP-glucose (R00948, EC 2.7.7.27). Catalysed by glucose-1-phosphate adenylyltransferase: K649_01365.
  alpha-D-Glucose 6-phosphate <=> D-Fructose 6-phosphate (R13199, EC 5.3.1.9). Catalysed by glucose-6-phosphate isomerase: K649_08520.
  UDP-L-arabinose <=> UDP-L-arabinofuranose (R09009, EC 5.4.99.9). Catalysed by UDP-galactopyranose mutase: K649_12425.
  D-Fructose => D-Fructose 6-phosphate. ATP + D-Fructose <=> ADP + D-Fructose 6-phosphate (R00760, EC 2.7.1.4). Catalysed by fructokinase: K649_03435, K649_10705.

This pathway is Biosynthesis of nucleotide sugars - Meiothermus ruber DSM 1279.
KEGG pathway mre01250
Class: Pathway map

Modules complete in this genome:
  UDP-Gal biosynthesis, Gal => UDP-Gal (M00554)
  dTDP-L-Rha biosynthesis, Glc-1P => dTDP-L-Rha (M00793)
  UDP-GlcNAc biosynthesis, prokaryotes, Fru-6P => UDP-GlcNAc (M00909)
  UDP-MurNAc biosynthesis, Fru-6P => UDP-MurNAc (M00995)
  UDP-Galf biosynthesis, UDP-Glc => UDP-Galf (M01004)
